One subsystem of Model Exported from COBRA Toolbox (hongzhonglu/yeast_GEM_multi_omics_analysis), a genome-scale metabolic model of Saccharomyces cerevisiae S288C: 6 reactions and 7 genes.

- beta-D-fructose 2,6-bisphosphate + H2O -> D-fructose 6-phosphate + phosphate in the cytoplasm. fructose-2,6-bisphosphate 2-phosphatase, encoded by YLR345W or FBP26 [YJL155C].
- D-mannose 6-phosphate <-> D-fructose 6-phosphate in the cytoplasm. mannose-6-phosphate isomerase, encoded by PMI40 [YER003C]. alternative MetaNetX ID MNXR124423 (PR #220)
- D-mannose 1-phosphate + GTP + H+ -> diphosphate + GDP-alpha-D-mannose in the cytoplasm. mannose-1-phosphate guanylyltransferase, encoded by PSA1 [YDL055C].
- D-mannose 1-phosphate <-> D-mannose 6-phosphate in the cytoplasm. phosphomannomutase, encoded by SEC53 [YFL045C].
- ATP + D-fructose 1-phosphate -> ADP + D-fructose 1,6-bisphosphate + H+ in the cytoplasm. fructose-1-phosphate kinase, no gene assigned.
- ATP + D-glyceraldehyde -> ADP + glyceraldehyde 3-phosphate + H+ in the cytoplasm. D-glyceraldehyde kinase, encoded by DAK1 [YML070W] or DAK2 [YFL053W]. New rxns from databases curation (PR #304)

Genes: YLR345W, FBP26, PSA1, PMI40, SEC53, DAK1, DAK2

Subsystem: Fructose and mannose metabolism